Phenylalanine metabolism in Bacillus subtilis QB928
Subsystem of AGORA2 Bacillus subtilis QB928, a genome-scale metabolic model of Bacillus subtilis QB928, version 2.01. It holds 11 reactions and 11 genes.

1. 3-deoxy-D-arabino-heptulosonate 7-phosphate synthetase (DDPA), EC 4.1.2.15
   D-Erythrose 4-phosphate + H2O + Phosphoenolpyruvate → 2-Dehydro-3-deoxy-D-arabino-heptonate 7-phosphate + phosphate  (cytosol)
   Genes: unknown genes and B657_RS15710
   MetaNetX MNXR1486

2. 3-dehydroquinate synthase (DHQS), EC 4.2.3.4
   2-Dehydro-3-deoxy-D-arabino-heptonate 7-phosphate → 3-Dehydroquinate + phosphate  (cytosol)
   Genes: B657_RS12330
   MetaNetX MNXR1594

3. 3-dehydroquinate dehydratase, irreversible (DHQTi), EC 4.2.1.10
   3-Dehydroquinate → 3-Dehydroshikimate + H2O  (cytosol)
   Genes: B657_RS12535 or B657_RS13265
   MetaNetX MNXR55233

4. shikimate dehydrogenase (SHK3Dr), EC 1.1.1.25
   3-Dehydroshikimate + H+ + NADPH ⇌ NADP+ + Shikimate  (cytosol)
   Genes: B657_RS13880
   MetaNetX MNXR55917

5. shikimate kinase (SHKK), EC 2.7.1.71
   ATP + Shikimate → ADP + H+ + Shikimate 5-phosphate  (cytosol)
   MetaNetX MNXR4842

6. 3-phosphoshikimate 1-carboxyvinyltransferase (PSCVT), EC 2.5.1.19
   Phosphoenolpyruvate + Shikimate 5-phosphate ⇌ 5-O-(1-Carboxyvinyl)-3-phosphoshikimate + phosphate  (cytosol)
   Genes: B657_RS12280
   MetaNetX MNXR4464

7. chorismate synthase (CHORS), EC 4.2.3.5
   5-O-(1-Carboxyvinyl)-3-phosphoshikimate → chorismate + phosphate  (cytosol)
   Genes: B657_RS12335
   MetaNetX MNXR1160

8. chorismate mutase (CHORM), EC 5.4.99.5
   chorismate → Prephenate  (cytosol)
   Genes: B657_RS12325
   MetaNetX MNXR1159

9. L-arogenate:2-oxoglutarate aminotransferase (LARGNAT), EC 2.6.1.57
   L-Arogenate + Oxaloacetate ⇌ L-aspartate + Prephenate  (cytosol)
   Genes: B657_RS05325 or B657_RS12290
   MetaNetX MNXR8691

10. prephenate dehydratase (PPNDH), EC 4.2.1.51
   H+ + Prephenate → CO2 + H2O + keto-phenylpyruvate  (cytosol)
   Genes: B657_RS14735
   MetaNetX MNXR4404

11. Phenylalanine Transaminase (PHETA1), EC 2.6.1.1, 2.6.1.42, 2.6.1.5, 2.6.1.57, 2.6.1.58, 2.6.1.9
   2-Oxoglutarate + L-phenylalanine ⇌ L-glutamate + keto-phenylpyruvate  (cytosol)
   Genes: B657_RS05325 or (B657_RS12290 and B657_RS12290)
   Rhea 25155; KEGG R00694; MetaNetX MNXR102631

Genes: B657_RS12325, B657_RS12335, B657_RS15710, B657_RS12330, B657_RS12535, B657_RS13265, B657_RS05325, B657_RS12290, B657_RS14735, B657_RS12280, B657_RS13880